Biosynthesis of secondary metabolites - Momordica charantia (bitter melon) (part 5 of 5)
KEGG pathway mcha01110
Organism: Momordica charantia (bitter melon) (Eukaryotes > Plants > Eudicots > Cucumber family)
Derived from the reference map by orthology, which does not show that the pathway is active here.

## Further reactions
  Pentahydroxyflavanone <=> Dihydromyricetin. Pentahydroxyflavanone + 2-Oxoglutarate + Oxygen <=> Dihydromyricetin + Succinate + CO2 (R05039, EC 1.14.11.9). Catalysed by naringenin 3-dioxygenase: F3H, 111023502, 111024602.
  Succinate <=> Succinyl-CoA. GTP + Succinate + CoA <=> GDP + Orthophosphate + Succinyl-CoA (R00432, EC 6.2.1.4). Catalysed by succinyl-CoA synthetase alpha subunit: 111008914; succinyl-CoA synthetase beta subunit: 111024197.
  Succinate <=> Succinyl-CoA. ITP + Succinate + CoA <=> IDP + Orthophosphate + Succinyl-CoA (R00727, EC 6.2.1.4). Catalysed by succinyl-CoA synthetase alpha subunit: 111008914; succinyl-CoA synthetase beta subunit: 111024197.
  Succinate <=> Fumarate. Quinone + Succinate <=> Hydroquinone + Fumarate (R02164, EC 1.3.5.1). Catalysed by succinate dehydrogenase (ubiquinone) flavoprotein subunit: SDH1-1 (111008239); succinate dehydrogenase (ubiquinone) iron-sulfur subunit: SDH2-3 (111008137), 111021478.
  O-Phospho-L-homoserine <=> L-Cystathionine. O-Phospho-L-homoserine + L-Cysteine <=> L-Cystathionine + Orthophosphate (R13363, EC 2.5.1.160). Catalysed by plant cystathionine gamma-synthase: MTO1 (111014185).
  L-Threonine <=> Glycine. L-Threonine <=> Glycine + Acetaldehyde (R00751, EC 4.1.2.48). Catalysed by threonine aldolase: 111012941, 111024142.
  L-Threonine <=> 2-Oxobutanoate. L-Threonine <=> 2-Oxobutanoate + Ammonia (R00996, EC 4.3.1.19). Catalysed by threonine dehydratase: 111013550, 111013758.
  Daidzein <=> 2'-Hydroxydaidzein. Daidzein + [Reduced NADPH---hemoprotein reductase] + Oxygen <=> 2'-Hydroxydaidzein + [Oxidized NADPH---hemoprotein reductase] + H2O (R06606, EC 1.14.14.90). Catalysed by isoflavone/4'-methoxyisoflavone 2'-hydroxylase: 111005286, 111017882.
  Pseudobaptigenin <=> 2',7-Dihydroxy-4',5'-methylenedioxyisoflavone. Pseudobaptigenin + [Reduced NADPH---hemoprotein reductase] + Oxygen <=> 2',7-Dihydroxy-4',5'-methylenedioxyisoflavone + [Oxidized NADPH---hemoprotein reductase] + H2O (R07746, EC 1.14.14.90). Catalysed by isoflavone/4'-methoxyisoflavone 2'-hydroxylase: 111005286, 111017882.
  Abscisate <=> 8'-Hydroxyabscisate. Abscisate + [Reduced NADPH---hemoprotein reductase] + Oxygen <=> 8'-Hydroxyabscisate + [Oxidized NADPH---hemoprotein reductase] + H2O (R07202, EC 1.14.14.137). Catalysed by (+)-abscisic acid 8'-hydroxylase: CYP707A4 (111007825), CYP707A1 (111008490), 111012581, 111013891, CYP707A2 (111022241).
  Abscisate <=> Abscisic acid glucose ester. Abscisate + UDP-glucose <=> Abscisic acid glucose ester + UDP (R07575, EC 2.4.1.263). Catalysed by abscisate beta-glucosyltransferase: 111017237.
  dTDP-L-rhamnose <=> dTDP-4-oxo-6-deoxy-D-glucose. dTDP-L-rhamnose + NADP+ <=> dTDP-4-oxo-6-deoxy-D-glucose + NADPH + H+ (R08935, EC 1.1.1.-). Catalysed by 3,5-epimerase/4-reductase: NRS/ER (111026099).
  (6E)-8-Hydroxygeraniol <=> (6E)-8-Oxogeranial. (6E)-8-Hydroxygeraniol + 2 NADP+ <=> (6E)-8-Oxogeranial + 2 NADPH + 2 H+ (R08499, EC 1.1.1.324). Catalysed by 8-hydroxygeraniol dehydrogenase: 111005856.
  Geranyl diphosphate <=> all-trans-Nonaprenyl diphosphate. Geranyl diphosphate + 7 Isopentenyl diphosphate <=> all-trans-Nonaprenyl diphosphate + 7 Diphosphate (R09250, EC 2.5.1.84). Catalysed by all-trans-nonaprenyl-diphosphate synthase: SPS1.
  delta-Carotene <=> epsilon-Carotene (R07840, EC 5.5.1.18). Catalysed by lycopene epsilon-cyclase: LUT2.
  beta-Carotene <=> 9-cis-beta-Carotene (R10282, EC 5.2.1.14). Catalysed by beta-carotene isomerase: D27 (111015364).
  9-cis-beta-Carotene <=> 9-cis-10'-Apo-beta-carotenal. 9-cis-beta-Carotene + Oxygen <=> 9-cis-10'-Apo-beta-carotenal + beta-Ionone (R10557, EC 1.13.11.68). Catalysed by 9-cis-beta-carotene 9',10'-cleaving dioxygenase: CCD7 (111023796).
  Links Echinenone and 3'-Hydroxyechinenone. Echinenone + 2 Reduced ferredoxin + H+ + Oxygen <=> 3'-Hydroxyechinenone + 2 Oxidized ferredoxin + H2O (R07561, EC 1.14.15.24). Catalysed by beta-carotene 3-hydroxylase: 111011750, 111025906.
  Links 3'-Hydroxyechinenone and Adonixanthin. 3'-Hydroxyechinenone + 2 Reduced ferredoxin + H+ + Oxygen <=> Adonixanthin + 2 Oxidized ferredoxin + H2O (R07569, EC 1.14.15.24). Catalysed by beta-carotene 3-hydroxylase: 111011750, 111025906.
  Echinenone <=> 3-Hydroxyechinenone. Echinenone + 2 Reduced ferredoxin + H+ + Oxygen <=> 3-Hydroxyechinenone + 2 Oxidized ferredoxin + H2O (R07562, EC 1.14.15.24). Catalysed by beta-carotene 3-hydroxylase: 111011750, 111025906.
  3-Hydroxyechinenone <=> Adonixanthin. 3-Hydroxyechinenone + 2 Reduced ferredoxin + H+ + Oxygen <=> Adonixanthin + 2 Oxidized ferredoxin + H2O (R07570, EC 1.14.15.24). Catalysed by beta-carotene 3-hydroxylase: 111011750, 111025906.
  Violaxanthin <=> Capsorubin (R07320, EC 5.3.99.8). Catalysed by capsanthin/capsorubin synthase: 111012727.
  Antheraxanthin <=> Capsanthin (R07321, EC 5.3.99.8). Catalysed by capsanthin/capsorubin synthase: 111012727.
  Dihydrokaempferol <=> Kaempferol. Dihydrokaempferol + 2-Oxoglutarate + Oxygen <=> Kaempferol + Succinate + CO2 + H2O (R03126, EC 1.14.20.6). Catalysed by flavonol synthase: FLS1.
  Kaempferol 3-O-glucoside <=> Kaempferol 3-O-beta-D-glucosyl-(1->2)-beta-D-glucoside. Kaempferol 3-O-glucoside + UDP-glucose <=> Kaempferol 3-O-beta-D-glucosyl-(1->2)-beta-D-glucoside + UDP (R06804, EC 2.4.1.239). Catalysed by flavonol-3-O-glucoside/galactoside glucosyltransferase: 111007807, 111007937.
  Kaempferol-3-O-galactoside <=> Kaempferol 3-O-beta-D-glucosylgalactoside. Kaempferol-3-O-galactoside + UDP-glucose <=> Kaempferol 3-O-beta-D-glucosylgalactoside + UDP (R08128, EC 2.4.1.-). Catalysed by flavonol-3-O-glucoside/galactoside glucosyltransferase: 111007807, 111007937.
  Fe-coproporphyrin III <=> Coproporphyrin III. Fe-coproporphyrin III + 2 H+ <=> Coproporphyrin III + Fe2+ (R11329, EC 4.99.1.9). Catalysed by protoporphyrin/coproporphyrin ferrochelatase: 111004735, 111018063.
  Aminofructose 6-phosphate <=> Iminoerythrose 4-phosphate. Aminofructose 6-phosphate + D-Ribose 5-phosphate <=> Iminoerythrose 4-phosphate + Sedoheptulose 7-phosphate (R06590, EC 2.2.1.1). Catalysed by transketolase: 111016064, 111022787.
  Cadaverine <=> 5-Aminopentanal. Cadaverine + H2O + Oxygen <=> 5-Aminopentanal + Ammonia + Hydrogen peroxide (R06740, EC 1.4.3.21). Catalysed by primary-amine oxidase: 111006817, 111009573, AO1, 111025981, 111026010.
  AMP <=> ADP. ADP + H2O <=> AMP + Orthophosphate (R00122, EC 3.6.1.5). Catalysed by apyrase: 111014161; apyrase: 111021140, 111021142, 111023164.
  AMP <=> ADP. ATP + AMP <=> 2 ADP (R00127, EC 2.7.4.3). Catalysed by adenylate kinase: AMK2 (111006082), ADK1 (111007195), 111008637, 111009068, 111010199, 111013160, ADK (111013727), 111021476; adenylate kinase: AAK6 (111011355).
  AMP <=> IMP. AMP + H2O <=> IMP + Ammonia (R00181, EC 3.5.4.6). Catalysed by AMP deaminase: FAC1 (111019491).
  IMP <=> 1-(5'-Phosphoribosyl)-5-formamido-4-imidazolecarboxamide. IMP + H2O <=> 1-(5'-Phosphoribosyl)-5-formamido-4-imidazolecarboxamide (R01127, EC 3.5.4.10). Catalysed by phosphoribosylaminoimidazolecarboxamide formyltransferase / IMP cyclohydrolase: 111009006.
  IMP <=> Xanthosine 5'-phosphate. IMP + NAD+ + H2O <=> Xanthosine 5'-phosphate + NADH + H+ (R01130, EC 1.1.1.205). Catalysed by IMP dehydrogenase: 111016759.
  Xanthosine 5'-phosphate <=> Xanthine. Xanthosine 5'-phosphate + Diphosphate <=> Xanthine + 5-Phospho-alpha-D-ribose 1-diphosphate (R02142, EC 2.4.2.8). Catalysed by hypoxanthine phosphoribosyltransferase: HGPT (111006034).
  Xanthosine 5'-phosphate <=> Xanthosine. Xanthosine 5'-phosphate + H2O <=> Xanthosine + Orthophosphate (R02719, EC 3.1.3.5). Catalysed by 5'/3'-nucleotidase: 111009400, 111020355.
  L-Asparagine <=> L-Aspartate. L-Asparagine + H2O <=> L-Aspartate + Ammonia (R00485, EC 3.5.1.1). Catalysed by L-asparaginase / beta-aspartyl-peptidase: ASPGB1 (111011731), ASPGA1 (111023560).
  Sulfate <=> Adenylyl sulfate. ATP + Sulfate <=> Diphosphate + Adenylyl sulfate (R00529, EC 2.7.7.4). Catalysed by 3'-phosphoadenosine 5'-phosphosulfate synthase: APS2 (111006556), APS1 (111009330), 111009889.
  L-Asparagine <=> L-Aspartate. ATP + L-Aspartate + L-Glutamine + H2O <=> AMP + Diphosphate + L-Asparagine + L-Glutamate (R00578, EC 6.3.5.4). Catalysed by asparagine synthase (glutamine-hydrolysing): ASN2 (111005610), 111017090.
  N-Acetylornithine <=> L-Ornithine. N-Acetylornithine + H2O <=> Acetate + L-Ornithine (R00669, EC 3.5.1.14, 3.5.1.16). Catalysed by acetylornithine deacetylase: 111022695, 111025871, 111025872; aminoacylase: AQI (111011275), 111011881.
  (S)-Lactate <=> Pyruvate. (S)-Lactate + NAD+ <=> Pyruvate + NADH + H+ (R00703, EC 1.1.1.27). Catalysed by L-lactate dehydrogenase: 111021951.
  Ethanol <=> Acetaldehyde. Ethanol + NADP+ <=> Acetaldehyde + NADPH + H+ (R00746, EC 1.1.1.2). Catalysed by alcohol dehydrogenase (NADP+): 111013569, 111013741.
  Ethanol <=> Acetaldehyde. Ethanol + NAD+ <=> Acetaldehyde + NADH + H+ (R00754, EC 1.1.1.1). Catalysed by alcohol dehydrogenase: 111009049, 111024893; S-(hydroxymethyl)glutathione dehydrogenase / alcohol dehydrogenase: 111014031, 111014078, 111020255, 111020365, HOT5 (111024194); alcohol dehydrogenase class-P: 111021700, 111021701.
  5-Phosphoribosylamine <=> 5-Phospho-alpha-D-ribose 1-diphosphate. 5-Phosphoribosylamine + Diphosphate + L-Glutamate <=> L-Glutamine + 5-Phospho-alpha-D-ribose 1-diphosphate + H2O (R01072, EC 2.4.2.14). Catalysed by amidophosphoribosyltransferase: ASE2 (111015521).
  L-Leucine <=> 4-Methyl-2-oxopentanoate. L-Leucine + 2-Oxoglutarate <=> 4-Methyl-2-oxopentanoate + L-Glutamate (R01090, EC 2.6.1.42). Catalysed by branched-chain amino acid aminotransferase: 111005073, 111005883.
  Butanoyl-CoA <=> Crotonoyl-CoA. Butanoyl-CoA + FAD <=> FADH2 + Crotonoyl-CoA (R01175, EC 1.3.3.6, 1.3.8.7). Catalysed by acyl-CoA oxidase: ACX2, 111011101, ACX4, ACX1; acyl-CoA dehydrogenase: IBR3 (111009226).
  L-Asparagine <=> 3-Cyano-L-alanine. L-Asparagine <=> 3-Cyano-L-alanine + H2O (R01267, EC 3.5.5.4, 4.2.1.65). Catalysed by beta-cyano-L-alanine hydratase/nitrilase: 111012712.
  alpha-D-Glucose <=> beta-D-Glucose (R01602, EC 5.1.3.3). Catalysed by aldose 1-epimerase: 111007306, 111007320, 111025655.
  beta-D-Glucose <=> beta-D-Glucose 6-phosphate. ATP + beta-D-Glucose <=> ADP + beta-D-Glucose 6-phosphate (R01600, EC 2.7.1.1). Catalysed by hexokinase: HKL3, HXK2, HXK3, 111020661, 111021608, HXK1.
  alpha-D-Glucose <=> alpha-D-Glucose 6-phosphate. ATP + alpha-D-Glucose <=> ADP + alpha-D-Glucose 6-phosphate (R01786, EC 2.7.1.1). Catalysed by hexokinase: HKL3, HXK2, HXK3, 111020661, 111021608, HXK1.
  (S)-3-Hydroxybutanoyl-CoA <=> Acetoacetyl-CoA. (S)-3-Hydroxybutanoyl-CoA + NAD+ <=> Acetoacetyl-CoA + NADH + H+ (R01975, EC 1.1.1.35). Catalysed by enoyl-CoA hydratase/3-hydroxyacyl-CoA dehydrogenase: 111009683, 111009902, AIM1.
  2-Hexaprenyl-3-methyl-5-hydroxy-6-methoxy-1,4-benzoquinone <=> Ubiquinone-6. 2-Hexaprenyl-3-methyl-5-hydroxy-6-methoxy-1,4-benzoquinone + S-Adenosyl-L-methionine <=> Ubiquinone-6 + S-Adenosyl-L-homocysteine (R02175, EC 2.1.1.64). Catalysed by polyprenyldihydroxybenzoate methyltransferase / 3-demethylubiquinol 3-O-methyltransferase: COQ3.
  N-Acetylornithine <=> N-Acetyl-L-glutamate 5-semialdehyde. N-Acetylornithine + 2-Oxoglutarate <=> N-Acetyl-L-glutamate 5-semialdehyde + L-Glutamate (R02283, EC 2.6.1.11). Catalysed by acetylornithine aminotransferase: WIN1 (111019928).
  Cinnamaldehyde <=> Cinnamoyl-CoA. Cinnamaldehyde + CoA + NADP+ <=> Cinnamoyl-CoA + NADPH + H+ (R02506, EC 1.2.1.44). Catalysed by cinnamoyl-CoA reductase: 111020774, 111020985, 111020994.
  (+)-Neomenthol <=> (-)-Menthone. (+)-Neomenthol + NADP+ <=> (-)-Menthone + NADPH + H+ (R02548, EC 1.1.1.208). Catalysed by (+)-neomenthol dehydrogenase: 111024064.
  Prunasin <=> Mandelonitrile. Prunasin + H2O <=> Mandelonitrile + D-Glucose (R02558, EC 3.2.1.21). Catalysed by beta-glucosidase: BGLU40, BGLU41, BGLU42, 111021432; beta-glucosidase: 111007174, 111015489, 111018764, 111018940, 111018941, 111018971, 111022482, 111022483, 111022484; beta-glucosidase: 111008900, 111010344, 111010739, 111012798.
  Long-chain acyl-CoA <=> Long-chain fatty acid. Long-chain acyl-CoA + H2O <=> Long-chain fatty acid + CoA (R09450, EC 3.1.2.2). Catalysed by acyl-coenzyme A thioesterase 1/2/4: 111016341.
  Long-chain acyl-CoA <=> Wax ester (R09474, EC 2.3.1.20). Catalysed by diacylglycerol/phytol O-acyltransferase: PES1, 111023398.
  Long-chain acyl-CoA <=> Long-chain alcohol. Long-chain acyl-CoA + 2 NADPH + 2 H+ <=> Long-chain alcohol + 2 NADP+ + CoA (R10104, EC 1.2.1.84). Catalysed by alcohol-forming fatty acyl-CoA reductase: 111020507, 111020641, 111020669, 111020672, MS2 (111023007).
  Long-chain alcohol <=> Wax ester. Long-chain acyl-CoA + Long-chain alcohol <=> CoA + Wax ester (R13459, EC 2.3.1.75). Catalysed by long-chain-alcohol O-fatty-acyltransferase: 111010365.
  Tropine <=> Tropinone. Tropine + NADP+ <=> Tropinone + NADPH + H+ (R02832, EC 1.1.1.206). Catalysed by tropinone reductase I: 111010272, 111012129, 111015115, 111015116, 111025533.
  Prunasin <=> Amygdalin. Prunasin + D-Glucose <=> Amygdalin + H2O (R02985, EC 3.2.1.21). Catalysed by beta-glucosidase: BGLU40, BGLU41, BGLU42, 111021432; beta-glucosidase: 111007174, 111015489, 111018764, 111018940, 111018941, 111018971, 111022482, 111022483, 111022484; beta-glucosidase: 111008900, 111010344, 111010739, 111012798.
  (S)-3-Hydroxybutanoyl-CoA <=> Crotonoyl-CoA. (S)-3-Hydroxybutanoyl-CoA <=> Crotonoyl-CoA + H2O (R03026, EC 4.2.1.17). Catalysed by enoyl-CoA hydratase: ECHIA (111009856); enoyl-CoA hydratase/3-hydroxyacyl-CoA dehydrogenase: 111009683, 111009902, AIM1.
  (S)-2-Methylbutanoyl-CoA <=> 2-Methylbut-2-enoyl-CoA. (S)-2-Methylbutanoyl-CoA + Acceptor <=> 2-Methylbut-2-enoyl-CoA + Reduced acceptor (R03172, EC 1.3.8.7). Catalysed by acyl-CoA dehydrogenase: IBR3.
  Links (S)-2-Methylbutanoyl-CoA and CoA. (S)-2-Methylbutanoyl-CoA + Enzyme N6-(dihydrolipoyl)lysine <=> CoA + [Dihydrolipoyllysine-residue (2-methylpropanoyl)transferase] S-(2-methylbutanoyl)dihydrolipoyllysine (R03174, EC 2.3.1.168). Catalysed by 2-oxoisovalerate dehydrogenase E2 component (dihydrolipoyl transacylase): BCE2 (111009145).
  Lathosterol <=> 5alpha-Cholest-8-en-3beta-ol (R03353, EC 5.3.3.5). Catalysed by cholestenol Delta-isomerase: HYD1.
  (3Z)-Phytochromobilin <=> Biliverdin. (3Z)-Phytochromobilin + 2 Oxidized ferredoxin <=> Biliverdin + 2 Reduced ferredoxin (R03678, EC 1.3.7.4). Catalysed by phytochromobilin:ferredoxin oxidoreductase: HY2 (111021651).
  5-Phosphoribosylamine <=> 5'-Phosphoribosylglycinamide. ATP + 5-Phosphoribosylamine + Glycine <=> ADP + Orthophosphate + 5'-Phosphoribosylglycinamide (R04144, EC 6.3.4.13). Catalysed by phosphoribosylamine---glycine ligase: PUR2 (111008277).
  5'-Phosphoribosylglycinamide <=> 5'-Phosphoribosyl-N-formylglycinamide. 10-Formyltetrahydrofolate + 5'-Phosphoribosylglycinamide <=> Tetrahydrofolate + 5'-Phosphoribosyl-N-formylglycinamide (R04325, EC 2.1.2.2). Catalysed by phosphoribosylglycinamide formyltransferase: 111022206.
  5'-Phosphoribosyl-N-formylglycinamide <=> 2-(Formamido)-N1-(5'-phosphoribosyl)acetamidine. ATP + 5'-Phosphoribosyl-N-formylglycinamide + L-Glutamine + H2O <=> ADP + Orthophosphate + 2-(Formamido)-N1-(5'-phosphoribosyl)acetamidine + L-Glutamate (R04463, EC 6.3.5.3). Catalysed by phosphoribosylformylglycinamidine synthase: 111015867, PUR4 (111015874).
  2-(Formamido)-N1-(5'-phosphoribosyl)acetamidine <=> Aminoimidazole ribotide. ATP + 2-(Formamido)-N1-(5'-phosphoribosyl)acetamidine <=> ADP + Orthophosphate + Aminoimidazole ribotide (R04208, EC 6.3.3.1). Catalysed by phosphoribosylformylglycinamidine cyclo-ligase: 111022739, 111025154.
  1-(5-Phospho-D-ribosyl)-5-amino-4-imidazolecarboxylate <=> Aminoimidazole ribotide. 1-(5-Phospho-D-ribosyl)-5-amino-4-imidazolecarboxylate <=> Aminoimidazole ribotide + CO2 (R04209, EC 4.1.1.21). Catalysed by phosphoribosylaminoimidazole carboxylase: 111020171.
  1-(5-Phospho-D-ribosyl)-5-amino-4-imidazolecarboxylate <=> 1-(5'-Phosphoribosyl)-5-amino-4-(N-succinocarboxamide)-imidazole. ATP + 1-(5-Phospho-D-ribosyl)-5-amino-4-imidazolecarboxylate + L-Aspartate <=> ADP + Orthophosphate + 1-(5'-Phosphoribosyl)-5-amino-4-(N-succinocarboxamide)-imidazole (R04591, EC 6.3.2.6). Catalysed by phosphoribosylaminoimidazole-succinocarboxamide synthase: PUR7 (111005212).
  1-(5'-Phosphoribosyl)-5-amino-4-(N-succinocarboxamide)-imidazole <=> 1-(5'-Phosphoribosyl)-5-amino-4-imidazolecarboxamide. 1-(5'-Phosphoribosyl)-5-amino-4-(N-succinocarboxamide)-imidazole <=> Fumarate + 1-(5'-Phosphoribosyl)-5-amino-4-imidazolecarboxamide (R04559, EC 4.3.2.2). Catalysed by adenylosuccinate lyase: 111023738.
  1-(5'-Phosphoribosyl)-5-amino-4-imidazolecarboxamide <=> 1-(5'-Phosphoribosyl)-5-formamido-4-imidazolecarboxamide. 10-Formyltetrahydrofolate + 1-(5'-Phosphoribosyl)-5-amino-4-imidazolecarboxamide <=> Tetrahydrofolate + 1-(5'-Phosphoribosyl)-5-formamido-4-imidazolecarboxamide (R04560, EC 2.1.2.3). Catalysed by phosphoribosylaminoimidazolecarboxamide formyltransferase / IMP cyclohydrolase: 111009006.
  (2S,3S)-3-Hydroxy-2-methylbutanoyl-CoA <=> 2-Methylbut-2-enoyl-CoA. (2S,3S)-3-Hydroxy-2-methylbutanoyl-CoA <=> 2-Methylbut-2-enoyl-CoA + H2O (R04204, EC 4.2.1.17). Catalysed by enoyl-CoA hydratase: ECHIA.
  (-)-Jasmonic acid <=> Methyl jasmonate. S-Adenosyl-L-methionine + (-)-Jasmonic acid <=> S-Adenosyl-L-homocysteine + Methyl jasmonate (R05759, EC 2.1.1.141). Catalysed by jasmonate O-methyltransferase: JMT (111009086), 111014862.
  Divinyl chlorophyllide a <=> Chlorophyllide. Divinyl chlorophyllide a + NADPH + H+ <=> Chlorophyllide + NADP+ (R06272, EC 1.3.1.75). Catalysed by divinyl chlorophyllide a 8-vinyl-reductase: PCB2 (111009253).
  Chlorophyllide <=> Protochlorophyllide. Chlorophyllide + NADP+ <=> Protochlorophyllide + NADPH + H+ (R03845, EC 1.3.1.33). Catalysed by protochlorophyllide reductase: 111010568, 111011353.
  Protochlorophyllide <=> Divinylprotochlorophyllide. Divinylprotochlorophyllide + NADPH + H+ <=> Protochlorophyllide + NADP+ (R06896, EC 1.3.1.75). Catalysed by divinyl chlorophyllide a 8-vinyl-reductase: PCB2.
  Chlorophyllide <=> Chlorophyll a. Chlorophyll a + H2O <=> Chlorophyllide + Phytol (R05618, EC 3.1.1.14). Catalysed by chlorophyllase: 111009609, 111009779.
  Chlorophyll a <=> Pheophytin a. Chlorophyll a + 2 H+ <=> Pheophytin a + Magnesium cation (R08584, EC 4.99.1.10). Catalysed by magnesium dechelatase: 111011794, 111023234.
  Chlorophyllide <=> Chlorophyll a. Chlorophyllide + Phytyl diphosphate <=> Chlorophyll a + Diphosphate (R06284, EC 2.5.1.62). Catalysed by chlorophyll/bacteriochlorophyll a synthase: G4 (111013846).
  Chlorophyllide <=> 7(1)-Hydroxychlorophyllide a. Chlorophyllide + Oxygen + NADPH + H+ <=> 7(1)-Hydroxychlorophyllide a + H2O + NADP+ (R08203, EC 1.14.13.122). Catalysed by chlorophyllide a oxygenase: CH1 (111011875).
  7(1)-Hydroxychlorophyllide a <=> Chlorophyllide b. 7(1)-Hydroxychlorophyllide a + Oxygen + NADPH + H+ <=> Chlorophyllide b + 2 H2O + NADP+ (R08204, EC 1.14.13.122). Catalysed by chlorophyllide a oxygenase: CH1.
  Chlorophyllide b <=> Chlorophyll b. Chlorophyllide b + Phytyl diphosphate <=> Chlorophyll b + Diphosphate (R09067, EC 2.5.1.62). Catalysed by chlorophyll/bacteriochlorophyll a synthase: G4.
  Chlorophyll b <=> 7(1)-Hydroxychlorophyll a. 7(1)-Hydroxychlorophyll a + NAD+ <=> Chlorophyll b + NADH + H+ (R09069, EC 1.1.1.294). Catalysed by chlorophyll(ide) b reductase: NOL (111006573), NYC1 (111014576).
  7(1)-Hydroxychlorophyll a <=> Chlorophyll a. 7(1)-Hydroxychlorophyll a + 2 Reduced ferredoxin + 2 H+ <=> Chlorophyll a + 2 Oxidized ferredoxin + H2O (R09071, EC 1.17.7.2). Catalysed by 7-hydroxymethyl chlorophyll a reductase: HCAR (111024578).
  Chlorophyll b <=> 7(1)-Hydroxychlorophyll a. 7(1)-Hydroxychlorophyll a + NADP+ <=> Chlorophyll b + NADPH + H+ (R09070, EC 1.1.1.294). Catalysed by chlorophyll(ide) b reductase: NOL, NYC1.
  Chlorophyllide b <=> Chlorophyll b. Chlorophyll b + H2O <=> Chlorophyllide b + Phytol (R09068, EC 3.1.1.14). Catalysed by chlorophyllase: 111009609, 111009779.
  7(1)-Hydroxychlorophyllide a <=> Chlorophyllide b. 7(1)-Hydroxychlorophyllide a + NAD+ <=> Chlorophyllide b + NADH + H+ (R08914, EC 1.1.1.294). Catalysed by chlorophyll(ide) b reductase: NOL, NYC1.
  7(1)-Hydroxychlorophyllide a <=> Chlorophyllide b. 7(1)-Hydroxychlorophyllide a + NADP+ <=> Chlorophyllide b + NADPH + H+ (R08915, EC 1.1.1.294). Catalysed by chlorophyll(ide) b reductase: NOL, NYC1.
  Chlorophyllide <=> Pheophorbide a. Chlorophyllide + 2 H+ <=> Pheophorbide a + Magnesium cation (R09033, EC 4.99.1.10). Catalysed by magnesium dechelatase: 111011794, 111023234.
  Pheophorbide a <=> Red chlorophyll catabolite. Pheophorbide a + 2 Reduced ferredoxin + 2 H+ + Oxygen <=> Red chlorophyll catabolite + 2 Oxidized ferredoxin (R08921, EC 1.14.15.17). Catalysed by pheophorbide a oxygenase: ACD1 (111020548).
  Bacteriochlorophyllide a <=> Geranylgeranyl bacteriochlorophyllide a. Geranylgeranyl diphosphate + Bacteriochlorophyllide a <=> Geranylgeranyl bacteriochlorophyllide a + Diphosphate (R11514, EC 2.5.1.133). Catalysed by chlorophyll/bacteriochlorophyll a synthase: G4.
  Divinyl chlorophyllide a <=> Divinylprotochlorophyllide. Divinyl chlorophyllide a + NADP+ <=> Divinylprotochlorophyllide + NADPH + H+ (R06286, EC 1.3.1.33). Catalysed by protochlorophyllide reductase: 111010568, 111011353.
  Lathosterol <=> 7-Dehydrocholesterol. Lathosterol + 2 Ferrocytochrome b5 + Oxygen + 2 H+ <=> 7-Dehydrocholesterol + 2 Ferricytochrome b5 + 2 H2O (R07215, EC 1.14.19.20). Catalysed by Delta7-sterol 5-desaturase: 111016898.
  1,7-Dimethylxanthine <=> 1,7-Dimethyluric acid. 1,7-Dimethylxanthine + Oxygen + H2O <=> 1,7-Dimethyluric acid + Hydrogen peroxide (R07977, EC 1.17.3.2). Catalysed by xanthine dehydrogenase/oxidase: 111021441.
  Primary fluorescent chlorophyll catabolite <=> Red chlorophyll catabolite. Primary fluorescent chlorophyll catabolite + 2 Oxidized ferredoxin <=> Red chlorophyll catabolite + 2 Reduced ferredoxin + 2 H+ (R09032, EC 1.3.7.12). Catalysed by red chlorophyll catabolite reductase: 111017870, 111017957.
  Long-chain aldehyde <=> Alkane. Long-chain aldehyde <=> Alkane + CO (R09466, EC 4.1.99.5). Catalysed by aldehyde decarbonylase: 111016028, 111016029, 111016030, 111022778.
  (2E,6E)-Farnesol <=> trans,trans-Farnesyl phosphate. (2E,6E)-Farnesol + CTP <=> trans,trans-Farnesyl phosphate + CDP (R09849, EC 2.7.1.216). Catalysed by farnesol kinase: FOLK (111018992).
  (+)-Secoisolariciresinol <=> (-)-Lariciresinol. (+)-Secoisolariciresinol + NADP+ <=> (-)-Lariciresinol + NADPH + H+ (R10228, EC 1.23.1.4). Catalysed by pinoresinol/lariciresinol reductase: 111022994, 111025718.
  (-)-Lariciresinol <=> (-)-Pinoresinol. (-)-Lariciresinol + NADP+ <=> (-)-Pinoresinol + NADPH + H+ (R10227, EC 1.23.1.3). Catalysed by pinoresinol/lariciresinol reductase: 111022994, 111025718.
  (2E,6E)-Farnesol <=> 2-trans,6-trans-Farnesal. (2E,6E)-Farnesol + NAD+ <=> 2-trans,6-trans-Farnesal + NADH + H+ (R10412, EC 1.1.1.354). Catalysed by NAD+-dependent farnesol dehydrogenase: FLDH (111026159).
  Very-long-chain (3R)-3-hydroxyacyl-CoA <=> Very-long-chain 3-oxoacyl-CoA. Very-long-chain (3R)-3-hydroxyacyl-CoA + NADP+ <=> Very-long-chain 3-oxoacyl-CoA + NADPH + H+ (R10826, EC 1.1.1.330). Catalysed by 17beta-estradiol 17-dehydrogenase / very-long-chain 3-oxoacyl-CoA reductase: KCR1 (111005045), KCR2 (111019757).
  Very-long-chain (3R)-3-hydroxyacyl-CoA <=> Very-long-chain trans-2,3-dehydroacyl-CoA. Very-long-chain (3R)-3-hydroxyacyl-CoA <=> Very-long-chain trans-2,3-dehydroacyl-CoA + H2O (R10827, EC 4.2.1.134). Catalysed by very-long-chain (3R)-3-hydroxyacyl-CoA dehydratase: PAS2 (111008101), 111017094.
  Very-long-chain trans-2,3-dehydroacyl-CoA <=> Very-long-chain acyl-CoA. Very-long-chain acyl-CoA + NADP+ <=> Very-long-chain trans-2,3-dehydroacyl-CoA + NADPH + H+ (R10828, EC 1.3.1.93). Catalysed by very-long-chain enoyl-CoA reductase: CER10 (111006458), 111013716.
  Dihydro-4-coumaroyl-CoA <=> Phloretin. Dihydro-4-coumaroyl-CoA + 3 Malonyl-CoA <=> Phloretin + 4 CoA + 3 CO2 (R12117, EC 2.3.1.74). Catalysed by chalcone synthase: 111009641.
  9-Hydroxy-12-oxo-10(E),15(Z)-octadecadienoic acid <=> 9-Hydroxy-12-oxo-15(Z)-octadecenoic acid. 9-Hydroxy-12-oxo-10(E),15(Z)-octadecadienoic acid + NADPH + H+ <=> 9-Hydroxy-12-oxo-15(Z)-octadecenoic acid + NADP+ (R12141, EC 1.3.1.-). Catalysed by chloroplastic oxoene reductase: 111018651, 111019069.
  Links (11R)-Carlactonoic acid and (11R)-Methyl carlactonoate. (11R)-Carlactonoic acid + S-Adenosyl-L-methionine <=> (11R)-Methyl carlactonoate + S-Adenosyl-L-homocysteine (R13561, EC 2.1.1.-). Catalysed by carlactonoate methyltransferase: 111008468.
  Links (11R)-Methyl carlactonoate and (11R)-Hydroxymethyl carlactonoate. (11R)-Methyl carlactonoate + 2-Oxoglutarate + Oxygen <=> (11R)-Hydroxymethyl carlactonoate + Succinate + CO2 (R13562, EC 1.14.11.-). Catalysed by methylcarlactonoate oxidoreductase: LBO1 (111009496).
  UDP-glucose <=> D-Glucose 1-phosphate. UDP-glucose + H2O <=> UMP + D-Glucose 1-phosphate (R00287, EC 3.6.1.9). Catalysed by ectonucleotide pyrophosphatase/phosphodiesterase family member 1/3: 111021915.
  UDP-glucose <=> D-Glucose 1-phosphate. UTP + D-Glucose 1-phosphate <=> Diphosphate + UDP-glucose (R00289, EC 2.7.7.64, 2.7.7.9). Catalysed by UTP--glucose-1-phosphate uridylyltransferase: UGP2 (111013245), RPS2 (111025595); UDP-sugar pyrophosphorylase: USP (111011819).
  UDP-glucose <=> Amylose. UDP-glucose + Amylose <=> UDP + Amylose (R00292, EC 2.4.1.242). Catalysed by granule-bound starch synthase: GBSS1.
  D-Fructose <=> D-Fructose 6-phosphate. ATP + D-Fructose <=> ADP + D-Fructose 6-phosphate (R00760, EC 2.7.1.1, 2.7.1.4). Catalysed by hexokinase: HKL3, HXK2, HXK3, 111020661, 111021608, HXK1; fructokinase: 111013308, 111018577, 111026130.
  UDP-glucose <=> Sucrose 6'-phosphate. UDP-glucose + D-Fructose 6-phosphate <=> UDP + Sucrose 6'-phosphate (R00766, EC 2.4.1.14). Catalysed by sucrose-phosphate synthase: 111005729, SPS1F (111006848), SPS3F (111009771), ATSPS4F (111020244).
  Sucrose 6'-phosphate <=> Sucrose. Sucrose 6'-phosphate + H2O <=> Sucrose + Orthophosphate (R00805, EC 3.1.3.24). Catalysed by sucrose-6-phosphatase: 111018765, 111019350.
  Sucrose <=> D-Fructose. Sucrose + H2O <=> D-Fructose + D-Glucose (R00801, EC 3.2.1.20, 3.2.1.26). Catalysed by alpha-glucosidase: 111012632, 111012738, 111012740; beta-fructofuranosidase: CWINV2 (111014380), 111021302, ATBETAFRUCT4 (111023337), 111025066.
  Sucrose <=> UDP-glucose. UDP-glucose + D-Fructose <=> UDP + Sucrose (R00806, EC 2.4.1.13). Catalysed by sucrose synthase: 111008572, SUS5 (111011768), 111016476, SUS3 (111022442).
  UDP-glucose <=> alpha,alpha'-Trehalose 6-phosphate. UDP-glucose + alpha-D-Glucose 6-phosphate <=> UDP + alpha,alpha'-Trehalose 6-phosphate (R02737, EC 2.4.1.15). Catalysed by trehalose 6-phosphate synthase/phosphatase: 111007143, TPS1 (111007356), 111010763, 111012295, TPS5 (111014806), ATTPS6 (111015927), 111016713, 111018068, 111019143.
  alpha,alpha'-Trehalose 6-phosphate <=> alpha,alpha-Trehalose. alpha,alpha'-Trehalose 6-phosphate + H2O <=> alpha,alpha-Trehalose + Orthophosphate (R02778, EC 3.1.3.12). Catalysed by trehalose 6-phosphate phosphatase: 111004945, TPPH (111005477), TPPF (111021365); trehalose 6-phosphate synthase/phosphatase: 111007143, TPS1, 111010763, 111012295, TPS5, ATTPS6, 111016713, 111018068, 111019143.
  Links UDP-glucose and UDP-6-sulfoquinovose. UDP-glucose + Sulfite <=> UDP-6-sulfoquinovose + H2O (R05775, EC 3.13.1.1). Catalysed by UDP-sulfoquinovose synthase: SQD1 (111006075).
  (S)-3-Methyl-2-oxopentanoic acid + Enzyme N6-(lipoyl)lysine <=> [Dihydrolipoyllysine-residue (2-methylpropanoyl)transferase] S-(2-methylbutanoyl)dihydrolipoyllysine + CO2 (R04225, EC 1.2.4.4). Catalysed by 2-oxoisovalerate dehydrogenase E1 component subunit alpha: 111005384, 111021170; 2-oxoisovalerate dehydrogenase E1 component subunit beta: 111016561.
  Prephytoene diphosphate <=> all-trans-Phytoene + Diphosphate (R07270, EC 2.5.1.32). Catalysed by 15-cis-phytoene synthase: 111008208, PSY, 111021202.
  Episterol + 2 Ferrocytochrome b5 + Oxygen + 2 H+ <=> 5,7,24(28)-Ergostatrienol + 2 Ferricytochrome b5 + 2 H2O (R07505). Catalysed by Delta7-sterol 5-desaturase: 111016898.
  Enzyme N6-(dihydrolipoyl)lysine + NAD+ <=> Enzyme N6-(lipoyl)lysine + NADH + H+ (R07618, EC 1.8.1.4). Catalysed by dihydrolipoyl dehydrogenase: 111009118, 111009711.

## Other genes on the map
  PPDK (111009223): pyruvate, phosphate dikinase, chloroplastic isoform X1 [K01006; EC 2.7.9.1]
  111012435: pyruvate decarboxylase 1 [K01568; EC 4.1.1.1]
  111013786: pyruvate decarboxylase 1-like [K01568; EC 4.1.1.1]
  111013814: pyruvate decarboxylase 1-like [K01568; EC 4.1.1.1]
  111013816: pyruvate decarboxylase 1-like [K01568; EC 4.1.1.1]
  111013817: pyruvate decarboxylase 2-like [K01568; EC 4.1.1.1]
  111015108: pyruvate decarboxylase 1 [K01568; EC 4.1.1.1]
  111018977: pyruvate decarboxylase 2-like [K01568; EC 4.1.1.1]
  NLP1 (111012646): N-carbamoylputrescine amidase [K12251; EC 3.5.1.53]
  BAS1 (111013005): cytochrome P450 734A1 [K15639; EC 1.14.-.-]
  CYP711A1 (111005438): cytochrome P450 711A1 isoform X1 [K20771; EC 1.14.-.-]
  111007348: gamma-glutamyl peptidase 3-like isoform X1 [K22314; EC 3.4.19.16]
  111008451: gamma-glutamyl peptidase 5-like isoform X1 [K22314; EC 3.4.19.16]
  111017631: gamma-glutamyl peptidase 5-like [K22314; EC 3.4.19.16]

## Modules complete in this genome
  Lysine biosynthesis, DAP aminotransferase pathway, aspartate => lysine (M00527)
  Tocopherol/tocotorienol biosynthesis, homogentisate + phytyl/geranylgeranyl-PP => tocopherol/tocotorienol (M00112)
  Jasmonic acid biosynthesis (M00113)
  Valine/isoleucine biosynthesis, pyruvate => valine / 2-oxobutanoate => isoleucine (M00019)
  Cysteine biosynthesis, serine => cysteine (M00021)
  Shikimate pathway, phosphoenolpyruvate + erythrose-4P => chorismate (M00022)
  Tryptophan biosynthesis, chorismate => tryptophan (M00023)
  Riboflavin biosynthesis, plants and bacteria, GTP => riboflavin/FMN/FAD (M00125)
  Ethylene biosynthesis, methionine => ethylene (M00368)
  C10-C20 isoprenoid biosynthesis, bacteria (M00364)
  C10-C20 isoprenoid biosynthesis, plants (M00366)
  Histidine biosynthesis, PRPP => histidine (M00026)
  Tyrosine biosynthesis, chorismate => arogenate => tyrosine (M00040)
  Flavanone biosynthesis, phenylalanine => naringenin (M00137)
  Castasterone biosynthesis, plants, campesterol => castasterone (M00371)
  Abscisic acid biosynthesis, plants, 9'-cis-neoxanthin/9-cis-violaxanthin => abscisic acid (M00372)
  Ascorbate biosynthesis, plants, fructose-6P => ascorbate (M00114)
  Threonine biosynthesis, aspartate => homoserine => threonine (M00018)
  Heme biosynthesis, plants and bacteria, glutamate => heme (M00121)
  C5 isoprenoid biosynthesis, mevalonate pathway (M00095)
  C5 isoprenoid biosynthesis, non-mevalonate pathway (M00096)
  Lycopene biosynthesis, geranylgeranyl-PP => lycopene (M00097)
  Photorespiration (M00532)
  Phenylalanine biosynthesis, chorismate => arogenate => phenylalanine (M00910)
  Gibberellin A12 biosynthesis, plants, GAPP => GA12 (M00927)
  Phytosterol biosynthesis, squalene 2,3-epoxide => campesterol/sitosterol (M00917)
  Phylloquinone biosynthesis, chorismate (+ phytyl-PP) => phylloquinol (M00932)
  Plastoquinone biosynthesis, homogentisate + solanesyl-PP => plastoquinol (M00933)
  Gibberellin A4/A1 biosynthesis, plants, GA12/GA53 => GA4/GA1 (M00928)
  Lutein biosynthesis, plants, lycopene => lutein (M01040)
  Xanthophyll cycle (M01046)
  Zeaxanthin biosynthesis, lycopene => beta-carotene => zeaxanthin (M01045)

## Related pathways
  Glycolysis / Gluconeogenesis; Citrate cycle (TCA cycle); Pentose phosphate pathway; Ascorbate and aldarate metabolism; Cutin, suberine and wax biosynthesis; Steroid biosynthesis; Ubiquinone and other terpenoid-quinone biosynthesis; Arginine biosynthesis; Purine metabolism; Caffeine metabolism; Alanine, aspartate and glutamate metabolism; Glycine, serine and threonine metabolism; Monobactam biosynthesis; Cysteine and methionine metabolism; Valine, leucine and isoleucine degradation; Valine, leucine and isoleucine biosynthesis; Lysine biosynthesis; Histidine metabolism; Tryptophan metabolism; Phenylalanine, tyrosine and tryptophan biosynthesis; Phosphonate and phosphinate metabolism; Cyanoamino acid metabolism; Starch and sucrose metabolism; Glycerophospholipid metabolism; alpha-Linolenic acid metabolism; Glyoxylate and dicarboxylate metabolism; Butanoate metabolism; Riboflavin metabolism; Pantothenate and CoA biosynthesis; Porphyrin metabolism; Terpenoid backbone biosynthesis; Monoterpenoid biosynthesis; Diterpenoid biosynthesis; Brassinosteroid biosynthesis; Carotenoid biosynthesis; Zeatin biosynthesis; Sesquiterpenoid and triterpenoid biosynthesis; Phenylpropanoid biosynthesis; Flavonoid biosynthesis; Isoflavonoid biosynthesis; Flavone and flavonol biosynthesis; Stilbenoid, diarylheptanoid and gingerol biosynthesis; Isoquinoline alkaloid biosynthesis; Tropane, piperidine and pyridine alkaloid biosynthesis; Betalain biosynthesis; Glucosinolate biosynthesis; Biosynthesis of various plant secondary metabolites
